Inositol phosphate metabolism in Bifidobacterium adolescentis (strain ATCC 15703 / DSM 20083 / NCTC 11814 / E194a)
Subsystem of Path2Models BMID000000141981, a genome-scale metabolic model of Bifidobacterium adolescentis (strain ATCC 15703 / DSM 20083 / NCTC 11814 / E194a). It holds 5 reactions and 6 genes.
The model assigns no subsystems; reactions are grouped by the KEGG pathway of their KEGG reaction, so a group may be only a fragment of its pathway. Arrows are two-way because the pipeline did not curate directions.

1. D-glyceraldehyde-3-phosphate aldose-ketose-isomerase, EC 5.3.1.1
   glycerone phosphate <-> D-glyceraldehyde 3-phosphate  (intracellular)
   Genes: tpiA or MetaCyc_GHPT_877_MONOMER

2. 1D-myo-inositol-3-phosphate lyase (isomerizing), EC 5.5.1.4
   beta-D-glucose 6-phosphate(2-) <-> 1D-myo-inositol 3-phosphate(2-)  (intracellular)
   Genes: BAD_RS00835 or MetaCyc_GHPT_164_MONOMER

3. 1D-myo-Inositol 3-phosphate phosphohydrolase, EC 3.1.3.25
   H2O + 1D-myo-inositol 3-phosphate(2-) <-> myo-inositol + phosphate  (intracellular)
   Genes: BAD_RS02920 or MetaCyc_GHPT_578_MONOMER

4. 1D-myo-Inositol 4-phosphate phosphohydrolase, EC 3.1.3.25
   H2O + 1D-myo-inositol 4-phosphate(2-) <-> myo-inositol + phosphate  (intracellular)
   Genes: BAD_RS02920

5. 1D-myo-Inositol 1-phosphate phosphohydrolase, EC 3.1.3.25
   H2O + 1D-myo-inositol 1-phosphate(2-) <-> myo-inositol + phosphate  (intracellular)
   Genes: BAD_RS02920 or MetaCyc_GHPT_578_MONOMER